One subsystem of Path2Models BMID000000140705, a genome-scale metabolic model of Meiothermus ruber (strain ATCC 35948 / DSM 1279 / VKM B-1258 / 21): 21 reactions and 29 genes.
The model assigns no subsystems; reactions are grouped by the KEGG pathway of their KEGG reaction, so a group may be only a fragment of its pathway. Arrows are two-way because the pipeline did not curate directions.

reaction | equation | compartment | EC | gene rule | PMID
L-phenylalanine carboxy-lyase (phenylethylamine-forming) | H(+) + L-phenylalanine ⇌ CO(2) + phenylethylamine | intracellular | 4.1.1.28, 4.1.1.53 | Mrub_1738 | -
Phenylpyruvate:oxygen oxidoreductase (hydroxylating,decarboxylating) | CO(2) + (2-hydroxyphenyl)acetate ⇌ keto-phenylpyruvate + dioxygen | intracellular | 1.13.11.27 | Mrub_0606 or MetaCyc_GI6U_617_MONOMER | -
trans-cinnamate,NADH:oxygen oxidoreductase (2,3-hydroxylating) | H(+) + NADH(2-) + dioxygen + (2E)-3-phenylprop-2-enoate ⇌ (2E)-3-(cis-5,6-dihydroxycyclohexa-1,3-dien-1-yl)prop-2-enoate + NAD(+) | intracellular | 1.14.12.19 | Mrub_0780 | -
3-phenylpropanoate,NADH:oxygen oxidoreductase (2,3-hydroxylating) | H(+) + NADH(2-) + 3-phenylpropionate + dioxygen ⇌ 3-(cis-5,6-dihydroxycyclohexa-1,3-dienyl)propanoate + NAD(+) | intracellular | 1.14.12.19 | Mrub_0780 | -
(S)-3-hydroxyacyl-CoA:NAD+ oxidoreductase | H(+) + NADH(2-) + 3-oxoadipyl-CoA(5-) ⇌ 3-hydroxyadipyl-CoA + NAD(+) | intracellular | 1.1.1.157, 1.1.1.35 | Mrub_0423 or Mrub_1329 or MetaCyc_GI6U_1502_MONOMER | -
(3S)-3-hydroxyacyl-CoA hydro-lyase | H2O + 2,3-didehydroadipoyl-CoA ⇌ 3-hydroxyadipyl-CoA | intracellular | 4.2.1.17 | Mrub_2750 | -
L-phenylalanine:NAD+ oxidoreductase (deaminating) | H2O + NAD(+) + L-phenylalanine ⇌ H(+) + NADH(2-) + NH4(+) + keto-phenylpyruvate | intracellular | 1.4.1.20, 1.4.1.9 | Mrub_0964 or Mrub_1167 or Mrub_2408 | -
acetaldehyde:NAD+ oxidoreductase (CoA-acetylating) | H(+) + NADH(2-) + acetyl-CoA(4-) ⇌ CoA + acetaldehyde + NAD(+) | intracellular | 1.2.1.10 | MetaCyc_GI6U_787_MONOMER or MetaCyc_GI6U_1135_MONOMER or MetaCyc_GI6U_1405_MONOMER | -
2-phenylacetamide amidohydrolase | H(+) + H2O + 2-phenylacetamide ⇌ H(+) + NH4(+) + phenylacetate | intracellular | 3.5.1.4 | Mrub_2929 | -
L-Phenylalanine:oxygen oxidoreductase (deaminating) | H2O + dioxygen + L-phenylalanine ⇌ NH4(+) + keto-phenylpyruvate + hydrogen peroxide | intracellular | 1.4.3.2 | Mrub_0964 or Mrub_1167 or Mrub_2408 | -
L-Phenylalanine:2-oxoglutarate aminotransferase | 2-oxoglutarate + L-phenylalanine ⇌ keto-phenylpyruvate + L-glutamate | intracellular | 2.6.1.1, 2.6.1.24, 2.6.1.42, 2.6.1.5, 2.6.1.57, 2.6.1.58, 2.6.1.60, 2.6.1.7, 2.6.1.9 | Mrub_0964 or Mrub_1167 or Mrub_2408 or MetaCyc_GI6U_2453_MONOMER | -
D-Phenylalanine:2-oxoglutarate aminotransferase | 2-oxoglutarate + D-phenylalanine zwitterion ⇌ keto-phenylpyruvate + D-glutamate | intracellular | 2.6.1.21 | Mrub_2355 | -
L-phenylalanine:pyruvate aminotransferase | pyruvate + L-phenylalanine ⇌ keto-phenylpyruvate + L-alanine zwitterion | intracellular | 2.6.1.58 | Mrub_0964 or Mrub_1167 or Mrub_2408 | -
Phenylacetate:CoA ligase | diphosphate(3-) + AMP + phenylacetyl-CoA(4-) ⇌ CoA + ATP + phenylacetate | intracellular | 6.2.1.-, 6.2.1.30 | Mrub_1321 or MetaCyc_GI6U_1352_MONOMER | -
R09840 | H2O + phenylacetyl-CoA(4-) ⇌ H(+) + CoA + phenylacetate | intracellular | 3.1.2.- | Mrub_1324 | -
phenylacetyl-CoA:oxygen oxidoreductase (1,2-epoxidizing) | H2O + 2-(1,2-epoxy-1,2-dihydrophenyl)acetyl-CoA + NADP(+) ⇌ H(+) + dioxygen + phenylacetyl-CoA(4-) + NADPH | intracellular | 1.14.13.149 | Mrub_2410 or Mrub_2411 or Mrub_2412 or Mrub_2413 | -
2-(1,2-epoxy-1,2-dihydrophenyl)acetyl-CoA isomerase | oxepin-CoA ⇌ 2-(1,2-epoxy-1,2-dihydrophenyl)acetyl-CoA | intracellular | 5.3.3.18 | Mrub_1796 or MetaCyc_GI6U_1839_MONOMER | -
2-oxepin-2(3H)-ylideneacetyl-CoA hydrolyase | H2O + oxepin-CoA ⇌ 3-oxo-5,6-dehydrosuberyl-CoA semialdehyde | intracellular | 3.7.1.16 | Mrub_1515 or MetaCyc_GI6U_1551_MONOMER | -
3-oxo-5,6-dehydrosuberyl-CoA semialdehyde:NADP+ oxidoreductase | H2O + 3-oxo-5,6-dehydrosuberyl-CoA semialdehyde + NADP(+) ⇌ 2 H(+) + 3-oxo-5,6-dehydrosuberyl-CoA + NADPH | intracellular | 1.17.1.7 | Mrub_1515 or MetaCyc_GI6U_1551_MONOMER | -
R09839 | CoA + 3-oxo-5,6-dehydrosuberyl-CoA ⇌ acetyl-CoA(4-) + 2,3-didehydroadipoyl-CoA | intracellular | - | Mrub_1796 | -
Succinyl-CoA:acetyl-CoA C-acyltransferase | CoA + 3-oxoadipyl-CoA(5-) ⇌ acetyl-CoA(4-) + succinyl-CoA(5-) | intracellular | 2.3.1.-, 2.3.1.16, 2.3.1.174 | Mrub_2266 | -

Genes: Mrub_1321, MetaCyc_GI6U_1352_MONOMER, Mrub_1738, Mrub_0606, MetaCyc_GI6U_617_MONOMER, Mrub_0964, Mrub_1167, Mrub_2408, MetaCyc_GI6U_2453_MONOMER, Mrub_2355, Mrub_2929, Mrub_0780, Mrub_2410, Mrub_2411, Mrub_2412, Mrub_2413, Mrub_1796, MetaCyc_GI6U_1839_MONOMER, Mrub_1515, MetaCyc_GI6U_1551_MONOMER, Mrub_2750, Mrub_0423, Mrub_1329, MetaCyc_GI6U_1502_MONOMER, Mrub_1324, Mrub_2266, MetaCyc_GI6U_787_MONOMER, MetaCyc_GI6U_1135_MONOMER, MetaCyc_GI6U_1405_MONOMER

Subsystem: Phenylalanine metabolism